Phenylalanine metabolism in Gardnerella vaginalis 1500E
Subsystem of 698957.3 (emmamglass/bacterialvaginosis_interactions), a genome-scale metabolic model of Gardnerella vaginalis 1500E. It holds 9 reactions and 10 genes.
The model file names no subsystems; reactions are grouped by the subsystem or pathway that their identifiers have in BiGG, VMH, KEGG or MetaCyc, so a group may be only a fragment of its pathway.
Gene identifiers with a prefix, such as vei:Veis_0353, appear to be sequence matches in KEGG and can belong to other species.

1. 2-phenylacetamide amidohydrolase (rxn32389_c), EC 3.5.1.4
   2-Phenylacetamide + H2O + H+ ⇌ PACT + NH3  (cytosol)
   Genes: vei:Veis_0353 or lagg:B0E33_10030

2. Phenylacetate-Coa Ligase (rxn30045_c), EC 6.2.1.30
   ATP + CoA + PACT → Phenylacetyl-CoA + PPi + AMP + 2 H+  (cytosol)
   Genes: dwd:DSCW_47150 or dba:Dbac_1405

3. Phenylacetaldehyde:NAD+ oxidoreductase (rxn01840_c), EC 1.2.1.39, 1.2.1.5
   alpha-Tolualdehyde + H2O + NAD ⇌ NADH + H+ + PACT  (cytosol)

4. N-Benzoylglycine amidohydrolase (rxn01037_c), EC 3.5.1.32
   Hippurate + H2O ⇌ Glycine + Benzoate  (cytosol)
   Genes: pch:EY04_03305

5. trans-Cinnamate,NADH:oxygen oxidoreductase (2,3-hydroxylating) (rxn04598_c), EC 1.14.12.19
   (E)-Cinnamate + NADH + O2 + H+ → cis-3-(3-Carboxyethenyl)-3,5-cyclohexadiene-1,2-diol + NAD  (cytosol)
   Genes: soh:D1869_14870

6. 3-phenylpropanoate,NADH:oxygen oxidoreductase (2,3-hydroxylating) (rxn04597_c), EC 1.14.12.19
   Phenylpropanoate + NADH + O2 + H+ → cis-3-(3-carboxyethyl)-3,5-cyclohexadiene-1,2-diol + NAD  (cytosol)
   Genes: soh:D1869_14870

7. Acetaldehyde Dehydrogenase (Acetylating) (rxn32711_c), EC 1.2.1.10
   Acetaldehyde + NAD + CoA ⇌ NADH + Acetyl-CoA + H+  (cytosol)
   Genes: gva:HMPREF0424_0254

8. Phenylalanine Transaminase (rxn38254_c), EC 2.6.1.1, 2.6.1.5, 2.6.1.57
   L-Glutamate + Phenylpyruvate ⇌ 2-Oxoglutarate + L-Phenylalanine  (cytosol)
   Genes: gva:HMPREF0424_1220 or gva:HMPREF0424_0235

9. Phenylpyruvate keto-enol-isomerase (rxn01004_c), EC 5.3.2.1
   Phenylpyruvate ⇌ enol-Phenylpyruvate  (cytosol)
   Genes: tee:Tel_09965